Staphylococcus_epidermidis (RamanLab/Metabolic-Modelling-of-the-ISS-Microbiome): Riboflavin metabolism
Organism: Staphylococcus epidermidis
8 reactions and 5 genes.
The model file names no subsystems; reactions are grouped by the subsystem or pathway that their identifiers have in BiGG, VMH, KEGG or MetaCyc, so a group may be only a fragment of its pathway.

reaction | equation | compartment | EC | gene rule | PMID
D-ribulose 5-phosphate formate-lyase (L-3,4-dihydroxybutan-2-one 4-phosphate-forming) | D-Ribulose5-phosphate => Formate + H+ + 3-4-dihydroxy-2-butanone4-phosphate | cytosol | 4.1.99.12 | SE1439 | -
5-amino-6-(D-ribitylamino)uracil butanedionetransferase | 4--1-D-Ribitylamino-5-aminouracil + 3-4-dihydroxy-2-butanone4-phosphate <=> 2 H2O + Phosphate + H+ + 6-7-Dimethyl-8--1-D-ribityllumazine | cytosol | 2.5.1.78 | SE1438 | -
6,7-Dimethyl-8-(1-D-ribityl)lumazine:6,7-dimethyl-8-(1-D-ribityl)lumazine 2,3-butanediyltransferase | H+ + 2 6-7-Dimethyl-8--1-D-ribityllumazine => Riboflavin + 4--1-D-Ribitylamino-5-aminouracil | cytosol | 2.5.1.9 | SE1440 | -
ATP:riboflavin 5'-phosphotransferase | ATP + Riboflavin <=> ADP + FMN + H+ | cytosol | 2.7.1.26 | SE0949 | -
ATP:FMN adenylyltransferase | ATP + FMN => PPi + FAD | cytosol | 2.7.7.2 | SE0949 | -
GTP 7,8-8,9-dihydrolase (diphosphate-forming) | 3 H2O + GTP => PPi + Formate + 3 H+ + 2,5-Diamino-6-(5'-phosphoribosylamino)-4-pyrimidineone | cytosol | 3.5.4.25 | SE1439 | -
2,5-Diamino-6-hydroxy-4-(5-phosphoribosylamino)-pyrimidine 2-aminohydrolase | H2O + H+ + 2,5-Diamino-6-(5'-phosphoribosylamino)-4-pyrimidineone => NH3 + 5-Amino-6--5-phosphoribosylaminouracil | cytosol | 3.5.4.26 | SE1441 | -
5-amino-6-(5-phosphoribitylamino)uracil:NADP+ 1'-oxidoreductase | NADP + 5-Amino-6--5-phosphoribitylaminouracil <=> NADPH + H+ + 5-Amino-6--5-phosphoribosylaminouracil | cytosol | 1.1.1.193 | SE1441 | -